Glutathione metabolism in Bacteroides ovatus
Subsystem of 28116.7 (emmamglass/PATHGENN), a genome-scale metabolic model of Bacteroides ovatus. It holds 5 reactions and 10 genes.
The model file names no subsystems; reactions are grouped by the subsystem or pathway that their identifiers have in BiGG, VMH, KEGG or MetaCyc, so a group may be only a fragment of its pathway.
Gene identifiers with a prefix, such as selt:BCS37_04265, appear to be sequence matches in KEGG and can belong to other species.

1. Cytosol Aminopeptidase (rxn31689_c), EC 3.4.11.1, 3.4.11.2, 3.4.11.23
   R-S-Cysteinylglycine + H2O ⇌ R-S-Alanine + Glycine  (cytosol)
   Genes: selt:BCS37_04265 or boa:Bovatus_01695 or nco:AAW31_09975 or boa:Bovatus_04298 or asx:CDL62_03600

2. L-cysteinylglycine dipeptidase (rxn32991_c), EC 3.4.11.1, 3.4.11.2, 3.4.11.23
   Cys-Gly + H2O ⇌ L-Cysteine + Glycine  (cytosol)
   Genes: selt:BCS37_04265 or boa:Bovatus_01695 or nco:AAW31_09975 or boa:Bovatus_04298 or asx:CDL62_03600

3. Isocitrate Dehydrogenase (Nadp+) (rxn33806_c), EC 1.1.1.42
   NADP + Isocitrate → NADPH + CO2 + 2-Oxoglutarate  (cytosol)
   Genes: boa:Bovatus_02115

4. Glutathione Reductase (Nadph) (rxn32133_c), EC 1.6.4.2, 1.8.1.7
   Oxidized glutathione + NADPH + H+ ⇌ NADP + 2 GSH  (cytosol)
   Genes: llm:llmg_2331

5. GLUTATHIONE PEROXIDASE 6 (rxn33349_c), EC 1.11.1.9
   H2O2 + 2 GSH → 2 H2O + Oxidized glutathione  (cytosol)
   Genes: hdn:Hden_1961 or boa:Bovatus_04116 or sdj:NCTC13534_04326

Genes: selt:BCS37_04265, boa:Bovatus_01695, nco:AAW31_09975, boa:Bovatus_04298, asx:CDL62_03600, boa:Bovatus_02115, llm:llmg_2331, hdn:Hden_1961, boa:Bovatus_04116, sdj:NCTC13534_04326